KBase model GCF_000230895.2: Alternate Carbon Metabolism
Organism: Mycolicibacterium rhodesiae NBB3
5 reactions and 3 genes.
The model file names no subsystems; reactions are grouped by the subsystem or pathway that their identifiers have in BiGG, VMH, KEGG or MetaCyc, so a group may be only a fragment of its pathway.

1. Lactose galactohydrolase, EC 3.2.1.108, 3.2.1.23
   H2O + LACT ⇌ D-Glucose + Galactose  (cytosol)
   Genes: MYCRHN_RS02320

2. Amylomaltase (maltohexaose), EC 2.4.1.25
   Maltose + Maltohexaose ⇌ D-Glucose + Maltoheptaose  (cytosol)
   Genes: MYCRHN_RS23305

3. Glycolate oxidase
   Glycolate + Ubiquinone-8 ⇌ Glyoxalate + Ubiquinol-8  (cytosol)
   Genes: MYCRHN_RS08405

4. Glycolate oxidase
   Glycolate + Menaquinone 8 → Glyoxalate + Menaquinol 8  (cytosol)
   Genes: MYCRHN_RS08405

5. Glycolate oxidase
   Glycolate + 2-Demethylmenaquinone 8 → Glyoxalate + 2-Demethylmenaquinol 8  (cytosol)
   Genes: MYCRHN_RS08405